One subsystem of Lactobacillus plantarum strain Lp790 (Tjmoutinho/Lactobacillus), a genome-scale metabolic model of Lactiplantibacillus plantarum: 7 reactions and 7 genes.
The model file names no subsystems; reactions are grouped by the subsystem or pathway that their identifiers have in BiGG, VMH, KEGG or MetaCyc, so a group may be only a fragment of its pathway.

1. (R)-Glycerate:NAD+ oxidoreductase, EC 1.1.1.60
   NAD + Glycerate <=> NADH + H+ + Tartronate semialdehyde  (cytosol)
   Genes: 1590_._483_._peg_._516 or 1590_._483_._peg_._516

2. (R)-Glycerate:NADP+ oxidoreductase, EC 1.1.1.60
   NADP + Glycerate <=> NADPH + H+ + Tartronate semialdehyde  (cytosol)
   Genes: 1590_._483_._peg_._516 or 1590_._483_._peg_._516

3. (R,R)-tartrate hydro-lyase (oxaloacetate-forming), EC 4.2.1.32
   Tartrate => H2O + Oxaloacetate  (cytosol)
   Genes: 1590_._483_._peg_._3019 or 1590_._483_._peg_._3020

4. Glycolate:NADP+ oxidoreductase, EC 1.1.1.26, 1.1.1.79
   NADP + Glycolate <=> NADPH + Glyoxalate + H+  (cytosol)
   Genes: 1590_._483_._peg_._2770 and 1590_._483_._peg_._2770

5. Glycolate:NAD+ oxidoreductase, EC 1.1.1.26, 1.1.1.29, 1.1.99.14
   NAD + Glycolate <=> NADH + Glyoxalate + H+  (cytosol)
   Genes: (1590_._483_._peg_._2770 and 1590_._483_._peg_._2770) or 1590_._483_._peg_._2770

6. glycine synthase, EC 1.4.4.2, 1.8.1.4, 2.1.2.10
   NAD + Glycine + Tetrahydrofolate <=> NADH + CO2 + NH3 + 5-10-Methylenetetrahydrofolate  (cytosol)
   Genes: 1590_._483_._peg_._3844

7. hydroxypyruvate carboxy-lyase (glycolaldehyde-forming), EC 4.1.1.40
   H+ + Hydroxypyruvate <=> CO2 + Glycolaldehyde  (cytosol)
   Genes: 1590_._483_._peg_._3176 or 1590_._483_._peg_._3313

Genes: 1590_._483_._peg_._516, 1590_._483_._peg_._3019, 1590_._483_._peg_._3020, 1590_._483_._peg_._2770, 1590_._483_._peg_._3844, 1590_._483_._peg_._3176, 1590_._483_._peg_._3313

Subsystem: Glyoxylate and dicarboxylate metabolism